benzoate degradation I (aerobic) in Diaphorobacter nitroreducens
Subsystem of Diaphorobacter-nitroreducens (paromita98/RECONSTRUCTION-OF-GENOME-SCALE-METABOLIC-MODEL), a genome-scale metabolic model of Diaphorobacter nitroreducens. It holds 13 reactions.

1. benzoate 1,2-dioxygenase (rxn03897_c0), EC 1.14.12.10
   H+ + O2 + NADH + Benzoate -> NAD + cis-1,2-dihydroxybenzoate  (cytosol)

2. (1R,6S)-1,6-dihydroxycyclohexa-2,4-diene-1-carboxylate:NAD+ oxidoreductase (decarboxylating) (rxn00584_c0), EC 1.3.1.25, 1.3.1.55
   NAD + cis-1,2-dihydroxybenzoate -> CO2 + NADH + Catechol  (cytosol)

3. rxn03898 (rxn03898_c0), EC 1.14.12.10
   H+ + O2 + NADPH + Benzoate -> NADP + cis-1,2-dihydroxybenzoate  (cytosol)

4. benzoate,NADH:oxygen oxidoreductase (1,2-hydroxylating) (rxn04969_c0), EC 1.14.12.10
   H+ + O2 + NADH + Benzoate -> NAD + 1,2-Dihydroxycyclohexa-3,5-diene-1-carboxylate  (cytosol)

5. 1,6-dihydroxycyclohexa-2,4-diene-1-carboxylate:NAD+ oxidoreductase (rxn00591_c0), EC 1.3.1.25, 1.3.1.55
   NAD + 1,2-Dihydroxycyclohexa-3,5-diene-1-carboxylate -> CO2 + NADH + Catechol  (cytosol)

6. 2-fluorobenzoate,NADH:oxygen oxidoreductase (1,2-hydroxylating) (rxn07889_c0), EC 1.14.12.10
   H+ + O2 + NADH + 2-Fluorobenzoate -> NAD + 2-Fluorocyclohexadiene-cis,cis-1,2-diol-1-carboxylate  (cytosol)

7. 2-fluorobenzoate,NADH:oxygen oxidoreductase (1,2-hydroxylating) (rxn07890_c0), EC 1.14.12.10
   H+ + O2 + NADH + 2-Fluorobenzoate -> NAD + 6-Fluorocyclohexadiene-cis,cis-1,2-diol-1-carboxylate  (cytosol)

8. 3-fluorobenzoate,NADH:oxygen oxidoreductase (1,2-hydroxylating) (rxn07896_c0), EC 1.14.12.10
   H+ + O2 + NADH + 3-Fluorobenzoate -> NAD + 3-Fluorocyclohexadiene-cis,cis-1,2-diol-1-carboxylate  (cytosol)

9. 3-fluorocyclohexadiene-cis,cis-1,2-diol-1-carboxylate:NAD+oxidoreductase (decarboxylating) (rxn07899_c0), EC 1.3.1.25, 1.3.1.55
   NAD + 3-Fluorocyclohexadiene-cis,cis-1,2-diol-1-carboxylate <-> CO2 + NADH + 3-Fluorocatechol  (cytosol)

10. 3-fluorobenzoate,NADH:oxygen oxidoreductase (1,2-hydroxylating) (rxn07897_c0), EC 1.14.12.10
   H+ + O2 + NADH + 3-Fluorobenzoate -> NAD + 5-Fluorocyclohexadiene-cis,cis-1,2-diol-1-carboxylate  (cytosol)

11. 5-Fluorocyclohexadiene-cis,cis-1,2-diol-1-carboxylate:NAD+oxidoreductase (decarboxylating) (rxn07900_c0), EC 1.3.1.25, 1.3.1.55
   NAD + 5-Fluorocyclohexadiene-cis,cis-1,2-diol-1-carboxylate <-> CO2 + NADH + 4-Fluorocatechol  (cytosol)

12. 4-fluorocyclohexadiene-cis,cis-1,2-diol-1-carboxylate:NAD+oxidoreductase (decarboxylating) (rxn07901_c0), EC 1.3.1.25, 1.3.1.55
   NAD + 4-Fluorocyclohexadiene-cis,cis-1,2-diol-1-carboxylate <-> CO2 + NADH + 4-Fluorocatechol  (cytosol)

13. 4-fluorobenzoate,NADH:oxygen oxidoreductase (1,2-hydroxylating) (rxn07898_c0), EC 1.14.12.10
   H+ + O2 + NADH + 4-Fluorobenzoate -> NAD + 4-Fluorocyclohexadiene-cis,cis-1,2-diol-1-carboxylate  (cytosol)